One subsystem of 488.146 (emmamglass/PATHGENN), a genome-scale metabolic model of Neisseria mucosa: 20 reactions and 16 genes.
The model file names no subsystems; reactions are grouped by the subsystem or pathway that their identifiers have in BiGG, VMH, KEGG or MetaCyc, so a group may be only a fragment of its pathway.
Identifiers like prb:X636_23710 are KEGG genes, often of other species, which seem to stand in for this genome's matching genes.

1. Phosphatidylcholine phosphatidohydrolase, EC 3.1.4.4
   Lecithin + H2O ⇌ Choline + H+ + 1,2-diacyl-sn-glycerol 3-phosphate  (cytosol)
   Genes: prb:X636_23710

2. Phosphatidylethanolamine phosphatidohydrolase, EC 3.1.4.4
   Phosphatidylethanolamine + H2O ⇌ 1,2-diacyl-sn-glycerol 3-phosphate + H+ + Aminoethanol  (cytosol)
   Genes: prb:X636_23710

3. Ethanolamine Ammonia-Lyase (Acetaldehyde-Forming), EC 4.3.1.7
   Aminoethanol → NH3 + Acetaldehyde  (cytosol)
   Genes: csq:CSCA_1624

4. CTP:phosphatidate cytidyltransferase, EC 2.7.7.41
   CTP + 1,2-diacyl-sn-glycerol 3-phosphate ⇌ CDP-diacylglycerol + PPi  (cytosol)
   Genes: nsf:FAH66_00400 or ppud:DW66_4891 or nsf:FAH66_09695

5. Cdp-Diacylglycerol:Phosphatidylglycerol 3-Phosphatidyltransferase, EC 2.7.8.-
   CDP-diacylglycerol + Phosphatidylglycerol ⇌ Cardiolipin + CMP + H+  (cytosol)
   Genes: nfv:FAH67_02495

6. cardiolipin synthase, EC 2.7.8.-
   2 Phosphatidylglycerol ⇌ Glycerol + Cardiolipin  (cytosol)
   Genes: xph:XppCFBP6546_13635 or nsf:FAH66_03070 or poa:CW731_04880

7. CDPdiacylglycerol:sn-glycerol-3-phosphate 3-phosphatidyltransferase, EC 2.7.8.5
   Glycerol-3-phosphate + CDP-diacylglycerol ⇌ CMP + H+ + Phosphatidylglycerophosphate  (cytosol)
   Genes: nsf:FAH66_00440

8. Phosphatidylglycerophosphate phosphohydrolase, EC 3.1.3.27
   Phosphatidylglycerophosphate + H2O ⇌ Phosphate + Phosphatidylglycerol  (cytosol)
   Genes: nfv:FAH67_06620

9. Phsophatidyl-L-serine carboxy-lyase, EC 4.1.1.65
   ps_BS + H+ ⇌ CO2 + Phosphatidylethanolamine  (cytosol)
   Genes: nsf:FAH66_01280 or lbl:LBL_1850

10. Phosphatidylethanolamine 2-acylhydrolase, EC 3.1.1.4
   H2O + Phosphatidylethanolamine ⇌ L-2-Lysophosphatidylethanolamine + Carboxylic acid + H+  (cytosol)
   Genes: nfv:FAH67_00240

11. Phosphatidylserine 1-acylhydrolase, EC 3.1.1.32
   H2O + ps_BS ⇌ 2-Acyl-sn-glycero-3-phosphoserine + Carboxylic acid + H+  (cytosol)
   Genes: nfv:FAH67_00240

12. Phosphatidylethanolamine 1-acylhydrolase, EC 3.1.1.32
   H2O + Phosphatidylethanolamine ⇌ L-1-Lysophosphatidylethanolamine + Carboxylic acid + H+  (cytosol)
   Genes: nfv:FAH67_00240

13. L-2-Lysophosphatidylethanolamine aldehydohydrolase, EC 3.1.1.5
   L-1-Lysophosphatidylethanolamine + H2O ⇌ Glycerophosphoethanolamine + Carboxylic acid + H+  (cytosol)
   Genes: aym:YM304_37040

14. 1-Acyl-sn-glycero-3-phosphoethanolamine aldehydohydrolase, EC 3.1.1.5
   H2O + L-2-Lysophosphatidylethanolamine ⇌ Carboxylic acid + H+ + Glycerophosphoethanolamine  (cytosol)
   Genes: aym:YM304_37040

15. 2-Lysophosphatidylcholine Acylhydrolase, EC 3.1.1.5
   H2O + 2-Lysolecithin ⇌ Carboxylic acid + H+ + Glycerophosphocholine  (cytosol)
   Genes: aym:YM304_37040

16. 2-Acyl-sn-glycero-3-phosphocholine acylhydrolase, EC 3.1.1.5
   H2O + 3-Lysolecithin ⇌ Glycerophosphocholine + H+ + Fatty acid  (cytosol)
   Genes: aym:YM304_37040

17. Phosphatidylcholine 2-acylhydrolase, EC 3.1.1.4
   H2O + Lecithin ⇌ 2-Lysolecithin + Fatty acid + H+  (cytosol)
   Genes: nfv:FAH67_00240

18. Phosphatidylcholine 1-acylhydrolase, EC 3.1.1.32
   H2O + Lecithin ⇌ 3-Lysolecithin + H+ + Fatty acid  (cytosol)
   Genes: nfv:FAH67_00240

19. 1.1.1.8-RXN, EC 1.1.1.94
   Glycerol-3-phosphate + NAD ⇌ NADH + H+ + Glycerone-phosphate  (cytosol)
   Genes: nsf:FAH66_10470

20. Glycerol-3-Phosphate Dehydrogenase (Nad(P)+)-(Nadp), EC 1.1.1.94
   NADP + Glycerol-3-phosphate ⇌ NADPH + H+ + Glycerone-phosphate  (cytosol)
   Genes: nsf:FAH66_10470

Subsystem: Glycerophospholipid metabolism